Histidine metabolism in an organism or community that the file does not name
Subsystem of MegaModel for ASV00011 from 11 GCFs (ModelSEED/ProjectNotebooks), a genome-scale metabolic model of an organism or community that the file does not name. It holds 11 reactions and 11 genes.
The model file names no subsystems; reactions are grouped by the subsystem or pathway that their identifiers have in BiGG, VMH, KEGG or MetaCyc, so a group may be only a fragment of its pathway.

1. histidinol-phosphatase, EC 3.1.3.15
   L-Histidinol phosphate + H2O => L-Histidinol + phosphate  (cytosol)
   Genes: 746361.3.1339_11.peg

2. histidinol dehydrogenase, EC 1.1.1.23
   L-Histidinol + H2O + 2 NAD+ => 3 H+ + L-histidine + 2 NADH  (cytosol)
   Genes: 746361.3.1346_15.peg

3. L-histidinol:NAD+ oxidoreductase
   L-Histidinol + NAD+ <=> L-Histidinal + H+ + NADH  (cytosol)
   Genes: LLNZ_RS06570

4. L-histidinal:NAD+ oxidoreductase
   H2O + L-Histidinal + NAD+ => 2 H+ + L-histidine + NADH  (cytosol)
   Genes: LLNZ_RS06570

5. Phosphoribosylpyrophosphate Synthetase, EC 2.7.6.1
   ATP + alpha-D-Ribose 5-phosphate <=> AMP + H+ + 5-Phospho-alpha-D-ribose 1-diphosphate  (cytosol)
   Genes: LLNZ_RS10205 or LLNZ_RS08740

6. ATP phosphoribosyltransferase, EC 2.4.2.17
   ATP + 5-Phospho-alpha-D-ribose 1-diphosphate => 1-(5-Phosphoribosyl)-ATP + Diphosphate  (cytosol)
   Genes: 746361.3.1347_1.peg or 746361.3.1349_2.peg

7. phosphoribosyl-ATP pyrophosphatase, EC 3.6.1.31
   H2O + 1-(5-Phosphoribosyl)-ATP => H+ + Diphosphate + 1-(5-Phosphoribosyl)-AMP  (cytosol)
   Genes: 746361.3.1340_5_4.peg

8. phosphoribosyl-AMP cyclohydrolase, EC 3.5.4.19
   1-(5-Phosphoribosyl)-AMP + H2O => 1-(5-Phosphoribosyl)-5-[(5-phosphoribosylamino)methylideneamino]imidazole-4-carboxamide  (cytosol)
   Genes: 746361.3.1340_5_4.peg

9. 1-(5-phosphoribosyl)-5-[(5-phosphoribosylamino)methylideneamino)imidazole-4-carboxamide isomerase, EC 5.3.1.16
   1-(5-Phosphoribosyl)-5-[(5-phosphoribosylamino)methylideneamino]imidazole-4-carboxamide <=> 5-[(5-phospho-1-deoxyribulos-1-ylamino)methylideneamino]-1-(5-phosphoribosyl)imidazole-4-carboxamide  (cytosol)
   Genes: 746361.3.1342_6.peg

10. Imidazole-glycerol-3-phosphate synthase, EC 2.4.2.-
   5-[(5-phospho-1-deoxyribulos-1-ylamino)methylideneamino]-1-(5-phosphoribosyl)imidazole-4-carboxamide + L-glutamine => D-erythro-1-(Imidazol-4-yl)glycerol 3-phosphate + 5-Amino-1-(5-Phospho-D-ribosyl)imidazole-4-carboxamide + L-glutamate + H+  (cytosol)
   Genes: 746361.3.1343_7.peg

11. imidazoleglycerol-phosphate dehydratase, EC 4.2.1.19
   D-erythro-1-(Imidazol-4-yl)glycerol 3-phosphate => H2O + 3-(Imidazol-4-yl)-2-oxopropyl phosphate  (cytosol)
   Genes: 746361.3.1345_8.peg